GCA_030296915.1 (dienerlab/2026_strain_course), a genome-scale metabolic model of an organism or community that the file does not name: subsystems with one or two reactions (part 2 of 3)

1. ATP:glycerol 3-phosphotransferase, EC 2.7.1.30
   ATP + Glycerol => H+ + ADP + Glycerol-3-phosphate  (cytosol)
   Genes: AP028031_1_2590
2. glycerol transport in/out via diffusion reversible
   Glycerol [cytosol] <=> Glycerol [extracellular space]
Subsystem: glycerol degradation I

1. L-Cysteine:2-oxoglutarate aminotransferase, EC 2.6.1.1, 2.6.1.57, 2.6.1.27
   2-Oxoglutarate + L-Cysteine <=> L-Glutamate + Mercaptopyruvate  (cytosol)
   Genes: AP028031_1_2245 or AP028031_1_2502 or AP028031_1_968
Subsystem: L-cysteine degradation III

1. L-cysteinylglycine dipeptidase, EC 3.4.13.18
   H2O + Cys-Gly => Glycine + L-Cysteine  (cytosol)
   Genes: AP028031_1_954
Subsystem: PWY3

1. beta-alanine:2-oxoglutarate aminotransferase, EC 2.6.1.120
   2-Oxoglutarate + beta-Alanine <=> L-Glutamate + 3-Oxopropanoate  (cytosol)
   Genes: AP028031_1_1501
Subsystem: nicotine degradation I (pyridine pathway)

1. beta-alanine:2-oxoglutarate aminotransferase, EC 2.6.1.120
   2-Oxoglutarate + beta-Alanine <=> L-Glutamate + 3-Oxopropanoate  (cytosol)
   Genes: AP028031_1_1501
Subsystem: 4-aminobutanoate degradation I

1. beta-alanine:2-oxoglutarate aminotransferase, EC 2.6.1.120
   2-Oxoglutarate + beta-Alanine <=> L-Glutamate + 3-Oxopropanoate  (cytosol)
   Genes: AP028031_1_1501
Subsystem: 4-aminobutanoate degradation III

1. beta-alanine:2-oxoglutarate aminotransferase, EC 2.6.1.120
   2-Oxoglutarate + beta-Alanine <=> L-Glutamate + 3-Oxopropanoate  (cytosol)
   Genes: AP028031_1_1501
Subsystem: 4-aminobutanoate degradation II

1. beta-alanine:2-oxoglutarate aminotransferase, EC 2.6.1.120
   2-Oxoglutarate + beta-Alanine <=> L-Glutamate + 3-Oxopropanoate  (cytosol)
   Genes: AP028031_1_1501
2. 3-hydroxypropionate:NADP+ oxidoreductase, EC 1.1.1.298
   H+ + NADPH + 3-Oxopropanoate => NADP + Hydracrylic acid  (cytosol)
   Genes: AP028031_1_1497
Subsystem: PWY-8120

1. 5,10-Methylenetetrahydrofolate:glycine hydroxymethyltransferase, EC 2.1.2.1
   H2O + Glycine + 5-10-Methylenetetrahydrofolate <=> L-Serine + Tetrahydrofolate  (cytosol)
   Genes: AP028031_1_1332
2. 5,10-methylenetetrahydromethanopterin:glycine hydroxymethyltransferase, EC 2.1.2.1
   L-Serine + H4MPT => H2O + Glycine + 5,10-Methylenetetrahydromethanopterin  (cytosol)
   Genes: AP028031_1_1332 Closed in the default model.
Subsystem: glycine biosynthesis I

1. chorismate pyruvate-lyase (amino-accepting; anthranilate-forming), EC 4.1.3.27
   NH3 + Chorismate => H2O + H+ + Pyruvate + Anthranilate  (cytosol)
   Genes: (AP028031_1_1587 or AP028031_1_2251) and AP028031_1_2250
2. Chorismate pyruvate-lyase (amino-accepting), EC 4.1.3.27
   L-Glutamine + Chorismate => H+ + Pyruvate + L-Glutamate + Anthranilate  (cytosol)
   Genes: (AP028031_1_1587 or AP028031_1_2251) and AP028031_1_2250
Subsystem: 4-hydroxy-2(1H)-quinolone biosynthesis

1. glycerol:NAD+ 2-oxidoreductase, EC 1.1.1.6
   NAD + Glycerol <=> H+ + NADH + Glycerone  (cytosol)
   Genes: AP028031_1_1699
Subsystem: glycerol degradation V

1. glycerol:NAD+ 2-oxidoreductase, EC 1.1.1.6
   NAD + Glycerol <=> H+ + NADH + Glycerone  (cytosol)
   Genes: AP028031_1_1699
Subsystem: glycerol degradation II

1. Glycerol:NAD+ oxidoreductase, EC 1.1.1.1
   NAD + Glycerol <=> H+ + NADH + D-Glyceraldehyde  (cytosol)
   Genes: AP028031_1_1129 or AP028031_1_1998 or AP028031_1_2462
Subsystem: cytidine-5'-diphosphate-glycerol biosynthesis

1. D-Glyceraldehyde-3-phosphate:NAD+ oxidoreductase(phosphorylating), EC 1.2.1.12
   Phosphate + NAD + Glyceraldehyde3-phosphate <=> H+ + NADH + 1,3-Bisphospho-D-glycerate  (cytosol)
   Genes: AP028031_1_919
2. D-Glyceraldehyde-3-phosphate:NADP+ oxidoreductase(phosphorylating), EC 1.2.1.13
   H+ + NADPH + 1,3-Bisphospho-D-glycerate => Phosphate + NADP + Glyceraldehyde3-phosphate  (cytosol)
   Genes: AP028031_1_919
Subsystem: GAPDHSYNEC-RXN-PWY

1. 2-deoxy-D-ribose-5-phosphate acetaldehyde-lyase (D-glyceraldehyde-3-phosphate-forming), EC 4.1.2.4
   deoxyribose-5-phosphate <=> Acetaldehyde + Glyceraldehyde3-phosphate  (cytosol)
   Genes: AP028031_1_457 or AP028031_1_574
2. butanal:NAD+ oxidoreductase (CoA-acylating), EC 1.2.1.57
   NAD + CoA + Butanal <=> H+ + NADH + Butyryl-CoA  (cytosol)
Subsystem: 2-deoxy-D-ribose degradation I

1. D-tagatose 1,6-bisphosphate D-glyceraldehyde-3-phosphate-lyase (glycerone-phosphate-forming), EC 4.1.2.40
   D-Tagatose 1,6-biphosphate <=> Glycerone-phosphate + Glyceraldehyde3-phosphate  (cytosol)
   Genes: AP028031_1_2074 or AP028031_1_324
Subsystem: D-tagatose degradation

1. Uridine ribohydrolase, EC 3.2.2.3
   H2O + Uridine <=> Uracil + D-Ribose  (cytosol)
   Genes: AP028031_1_1047 or AP028031_1_428
2. Uridine ribohydrolase, EC 3.2.2.3
   H2O + Uridine <=> Uracil + beta-D-Ribofuranose  (cytosol)
   Genes: AP028031_1_1047 or AP028031_1_428
Subsystem: pyrimidine ribonucleosides salvage II

1. butanal:NAD+ oxidoreductase (CoA-acylating), EC 1.2.1.57
   NAD + CoA + Butanal <=> H+ + NADH + Butyryl-CoA  (cytosol)
Subsystem: 2-aminoethylphosphonate degradation I

1. butanal:NAD+ oxidoreductase (CoA-acylating), EC 1.2.1.57
   NAD + CoA + Butanal <=> H+ + NADH + Butyryl-CoA  (cytosol)
Subsystem: 2-hydroxypenta-2,4-dienoate degradation

1. butanal:NAD+ oxidoreductase (CoA-acylating), EC 1.2.1.57
   NAD + CoA + Butanal <=> H+ + NADH + Butyryl-CoA  (cytosol)
Subsystem: triethylamine degradation

1. butanal:NAD+ oxidoreductase (CoA-acylating), EC 1.2.1.57
   NAD + CoA + Butanal <=> H+ + NADH + Butyryl-CoA  (cytosol)
Subsystem: sulfoacetaldehyde degradation IV

1. Butanoyl-CoA:acetate CoA-transferase, EC 2.8.3.8
   Acetate + Butyryl-CoA <=> Acetyl-CoA + Butyrate  (cytosol)
   Genes: AP028031_1_1281 and AP028031_1_1282
Subsystem: AC-BUT-COATRANS

1. 5,10-methylenetetrahydrofolate:NADP+ oxidoreductase, EC 1.5.1.5
   NADP + 5-10-Methylenetetrahydrofolate <=> NADPH + 5-10-Methenyltetrahydrofolate  (cytosol)
   Genes: AP028031_1_889
2. 5,10-Methenyltetrahydrofolate 5-hydrolase(decyclizing), EC 3.5.4.9
   H2O + 5-10-Methenyltetrahydrofolate <=> H+ + 10-Formyltetrahydrofolate  (cytosol)
   Genes: AP028031_1_889
Subsystem: formaldehyde oxidation VII (THF pathway)

1. GMP:diphosphate 5-phospho-alpha-D-ribosyltransferase, EC 2.4.2.22
   PRPP + Guanine => PPi + H+ + GMP  (cytosol)
2. XMP:pyrophosphate phosphoribosyltransferase, EC 2.4.2.22
   PRPP + XAN => PPi + H+ + XMP  (cytosol)
   Genes: AP028031_1_187
Subsystem: guanine and guanosine salvage II

1. GMP:diphosphate 5-phospho-alpha-D-ribosyltransferase, EC 2.4.2.22
   PRPP + Guanine => PPi + H+ + GMP  (cytosol)
Subsystem: adenine and adenosine salvage II

1. S-(5-deoxy-D-ribos-5-yl)-L-homocysteine homocysteine-lyase, EC 4.4.1.21
   H2O + S-Ribosylhomocysteine <=> Homocysteine + D-Ribose  (cytosol)
   Genes: AP028031_1_908
2. S-ribosylhomocysteine lyase, EC 4.4.1.21
   S-Ribosylhomocysteine <=> Homocysteine + 4-5-dihydroxy-2-3-pentanedione  (cytosol)
   Genes: AP028031_1_908
Subsystem: autoinducer AI-2 biosynthesis I

1. S-(5-deoxy-D-ribos-5-yl)-L-homocysteine homocysteine-lyase, EC 4.4.1.21
   H2O + S-Ribosylhomocysteine <=> Homocysteine + D-Ribose  (cytosol)
   Genes: AP028031_1_908
2. S-ribosylhomocysteine lyase, EC 4.4.1.21
   S-Ribosylhomocysteine <=> Homocysteine + 4-5-dihydroxy-2-3-pentanedione  (cytosol)
   Genes: AP028031_1_908
Subsystem: autoinducer AI-2 biosynthesis II (Vibrio)

1. 4-Hydroxybenzaldehyde:NADP+ oxidoreductase, EC 1.2.1.96
   H2O + NADP + p-Hydroxybenzaldehyde <=> 2 H+ + NADPH + 4-Hydroxybenzoate  (cytosol)
   Genes: AP028031_1_1358
Subsystem: 4-methylphenol degradation to protocatechuate

1. ATP:D-mannose 6-phosphotransferase, EC 2.7.1.1, 2.7.1.2
   ATP + D-Mannose => H+ + ADP + D-mannose-6-phosphate  (cytosol)
   Genes: AP028031_1_239
Subsystem: CMP-2-keto-3-deoxy-D-glycero-D-galacto-nononate biosynthesis

1. Carbamoyl-phosphate:L-ornithine carbamoyltransferase, EC 2.1.3.3
   Carbamoylphosphate + Ornithine => Phosphate + H+ + Citrulline  (cytosol)
   Genes: AP028031_1_258
Subsystem: ARGDEGRAD-PWY2

1. Carbamoyl-phosphate:L-ornithine carbamoyltransferase, EC 2.1.3.3
   Carbamoylphosphate + Ornithine => Phosphate + H+ + Citrulline  (cytosol)
   Genes: AP028031_1_258
Subsystem: L-citrulline degradation

1. Benzaldehyde:NAD+ oxidoreductase, EC 1.2.1.28
   H2O + NAD + Benzaldehyde <=> 2 H+ + NADH + Benzoate  (cytosol)
   Genes: AP028031_1_1358
2. 3,4-Dihydroxyphenylacetaldehyde:NAD+ oxidoreductase, EC 1.2.1.3
   H2O + NAD + Protocatechuatealdehyde <=> 2 H+ + NADH + Homoprotocatechuate  (cytosol)
   Genes: AP028031_1_1358
Subsystem: 4-nitrotoluene degradation I

1. Benzaldehyde:NAD+ oxidoreductase, EC 1.2.1.28
   H2O + NAD + Benzaldehyde <=> 2 H+ + NADH + Benzoate  (cytosol)
   Genes: AP028031_1_1358
2. 3,4-Dihydroxyphenylacetaldehyde:NAD+ oxidoreductase, EC 1.2.1.3
   H2O + NAD + Protocatechuatealdehyde <=> 2 H+ + NADH + Homoprotocatechuate  (cytosol)
   Genes: AP028031_1_1358
Subsystem: p-cymene degradation to p-cumate

1. Benzaldehyde:NAD+ oxidoreductase, EC 1.2.1.28
   H2O + NAD + Benzaldehyde <=> 2 H+ + NADH + Benzoate  (cytosol)
   Genes: AP028031_1_1358
2. 3,4-Dihydroxyphenylacetaldehyde:NAD+ oxidoreductase, EC 1.2.1.3
   H2O + NAD + Protocatechuatealdehyde <=> 2 H+ + NADH + Homoprotocatechuate  (cytosol)
   Genes: AP028031_1_1358
Subsystem: (-)-dehydrodiconiferyl alcohol degradation

1. L-Threonine:NAD+ oxidoreductase, EC 1.1.1.103
   NAD + L-Threonine => H+ + NADH + L-2-Amino-acetoacetate  (cytosol)
   Genes: AP028031_1_2462
2. (R)-1-Aminopropan-2-ol:NAD+ oxidoreductase, EC 1.1.1.75
   NAD + 1-Aminopropan-2-ol <=> H+ + NADH + Aminoacetone  (cytosol)
   Genes: AP028031_1_1699
Subsystem: aminopropanol phosphate biosynthesis II

1. L-Threonine:NAD+ oxidoreductase, EC 1.1.1.103
   NAD + L-Threonine => H+ + NADH + L-2-Amino-acetoacetate  (cytosol)
   Genes: AP028031_1_2462
Subsystem: L-threonine degradation II

1. UDP-L-arabinose 4-epimerase, EC 5.1.3.5
   UDP-L-arabinose <=> UDP-xylose  (cytosol)
   Genes: AP028031_1_1750 or AP028031_1_547
Subsystem: UDP-beta-L-arabinose biosynthesis I (from UDP-alpha-D-xylose)

1. D-Ribulose-5-phosphate 3-epimerase, EC 5.1.3.1
   D-Ribulose5-phosphate <=> D-Xylulose5-phosphate  (cytosol)
   Genes: AP028031_1_2420
2. sedoheptulose-7-phosphate:D-glyceraldehyde-3-phosphate glyceronetransferase, EC 2.2.1.2
   Glyceraldehyde3-phosphate + Sedoheptulose7-phosphate <=> D-fructose-6-phosphate + D-Erythrose4-phosphate  (cytosol)
   Genes: AP028031_1_579
Subsystem: pentose phosphate pathway (non-oxidative branch)

1. D-Ribulose-5-phosphate 3-epimerase, EC 5.1.3.1
   D-Ribulose5-phosphate <=> D-Xylulose5-phosphate  (cytosol)
   Genes: AP028031_1_2420
Subsystem: pentose phosphate pathway (partial)

1. Succinyl-CoA:oxalate CoA-transferase, EC 2.8.3.2
   H+ + Oxalate + Succinyl-CoA <=> Succinate + Oxalyl-CoA  (cytosol)
   Genes: AP028031_1_379
2. formyl-CoA:oxalate CoA-transferase, EC 2.8.3.16
   Oxalate + Formyl-CoA <=> Formate + Oxalyl-CoA  (cytosol)
   Genes: AP028031_1_379
Subsystem: oxalate degradation II

1. Succinyl-CoA:oxalate CoA-transferase, EC 2.8.3.2
   H+ + Oxalate + Succinyl-CoA <=> Succinate + Oxalyl-CoA  (cytosol)
   Genes: AP028031_1_379
Subsystem: oxalate degradation III

1. L-Glutamate:methylamine ligase (ADP-forming), EC 6.3.4.12
   ATP + L-Glutamate + Methanamine => Phosphate + H+ + ADP + N5-Methyl-L-glutamine  (cytosol)
   Genes: AP028031_1_1732
Subsystem: methylamine degradation II

1. D-glucose 1-epimerase, EC 5.1.3.3
   D-Glucose <=> beta-D-Glucose  (cytosol)
   Genes: AP028031_1_152 or AP028031_1_1752 or AP028031_1_1763
2. aldose-1-epimerase, EC 5.1.3.3
   beta D-Galactose <=> Galactose  (cytosol)
   Genes: AP028031_1_152 or AP028031_1_1752 or AP028031_1_1763
Subsystem: trehalose degradation VI (periplasmic)

1. 3-hydroxypropanoate:NAD+ oxidoreductase, EC 1.1.1.59
   NAD + Hydracrylic acid <=> H+ + NADH + 3-Oxopropanoate  (cytosol)
   Genes: AP028031_1_1497
2. 3-Hydroxypropionyl-CoA hydro-lyase, EC 4.2.1.116
   3-Hydroxypropanoyl-CoA <=> H2O + Acrylyl-CoA  (cytosol)
Subsystem: acrylate degradation

1. 3-hydroxypropanoate:NAD+ oxidoreductase, EC 1.1.1.59
   NAD + Hydracrylic acid <=> H+ + NADH + 3-Oxopropanoate  (cytosol)
   Genes: AP028031_1_1497
2. 3-Hydroxypropionyl-CoA hydro-lyase, EC 4.2.1.116
   3-Hydroxypropanoyl-CoA <=> H2O + Acrylyl-CoA  (cytosol)
Subsystem: propanoyl-CoA degradation II

1. 2-Deoxy-5-keto-D-gluconic acid 6-phosphate Dihydroxyacetone phosphate-lyase, EC 4.1.2.29
   DKHP <=> Glycerone-phosphate + 3-Oxopropanoate  (cytosol)
   Genes: AP028031_1_2074 or AP028031_1_2445 or AP028031_1_324
Subsystem: myo-inositol degradation I

1. ATP:D-xylulose 5-phosphotransferase, EC 2.7.1.17
   ATP + D-Lyxulose => H+ + ADP + D-Xylulose5-phosphate  (cytosol)
   Genes: AP028031_1_2413
Subsystem: D-arabitol degradation

1. ATP:D-xylulose 5-phosphotransferase, EC 2.7.1.17
   ATP + D-Lyxulose => H+ + ADP + D-Xylulose5-phosphate  (cytosol)
   Genes: AP028031_1_2413
Subsystem: D-xylose degradation I

1. 5,10-Methenyltetrahydrofolate 5-hydrolase(decyclizing), EC 3.5.4.9
   H2O + 5-10-Methenyltetrahydrofolate <=> H+ + 10-Formyltetrahydrofolate  (cytosol)
   Genes: AP028031_1_889
2. 10-Formyltetrahydrofolate:5'-phosphoribosylglycinamide formyltransferase, EC 2.1.2.2
   10-Formyltetrahydrofolate + GAR <=> H+ + Tetrahydrofolate + N-Formyl-GAR  (cytosol)
   Genes: AP028031_1_823
Subsystem: tetrahydrofolate salvage from 5,10-methenyltetrahydrofolate

1. Dimethylallyl-diphosphate:isopentenyl-diphosphate, EC 2.5.1.1
   Isopentenyldiphosphate + DMAPP <=> PPi + H+ + Geranyldiphosphate  (cytosol)
   Genes: AP028031_1_1182
Subsystem: geranyl diphosphate biosynthesis

1. Dimethylallyl-diphosphate:isopentenyl-diphosphate, EC 2.5.1.1
   Isopentenyldiphosphate + DMAPP <=> PPi + H+ + Geranyldiphosphate  (cytosol)
   Genes: AP028031_1_1182
2. Geranyl-diphosphate:isopentenyl-diphosphate geranyltrans-transferase, EC 2.5.1.10
   Isopentenyldiphosphate + Geranyldiphosphate => PPi + H+ + Farnesyldiphosphate  (cytosol)
   Genes: AP028031_1_1182
Subsystem: trans, trans-farnesyl diphosphate biosynthesis

1. 3-Sulfo-L-alanine carboxy-lyase (taurine-forming), EC 4.1.1.29
   H+ + L-Cysteate => CO2 + Taurine  (cytosol)
   Genes: AP028031_1_497
Subsystem: taurine biosynthesis I

1. 3-Sulfo-L-alanine carboxy-lyase (taurine-forming), EC 4.1.1.29
   H+ + L-Cysteate => CO2 + Taurine  (cytosol)
   Genes: AP028031_1_497
Subsystem: L-glutamate degradation IX (via 4-aminobutanoate)

1. Taurine:2-oxoglutarate aminotransferase, EC 2.6.1.55
   2-Oxoglutarate + Taurine => L-Glutamate + Sulfoacetaldehyde  (cytosol)
   Genes: AP028031_1_1501
Subsystem: taurine degradation III

1. Chorismate pyruvatemutase, EC 5.4.99.5
   Chorismate => Prephenate  (cytosol)
   Genes: AP028031_1_190
Subsystem: bacilysin biosynthesis

1. chorismate:L-glutamine aminotransferase, EC 2.6.1.85
   L-Glutamine + Chorismate <=> L-Glutamate + ADC  (cytosol)
   Genes: AP028031_1_1587 or AP028031_1_2251
2. 4-amino-4-deoxychorismate pyruvate-lyase, EC 4.1.3.38
   ADC => H+ + Pyruvate + ABEE  (cytosol)
   Genes: AP028031_1_1587 or AP028031_1_1588
Subsystem: 4-aminobenzoate biosynthesis

1. chorismate:L-glutamine aminotransferase, EC 2.6.1.85
   L-Glutamine + Chorismate <=> L-Glutamate + ADC  (cytosol)
   Genes: AP028031_1_1587 or AP028031_1_2251
Subsystem: chloramphenicol biosynthesis

1. Prephenate:NAD+ oxidoreductase(decarboxylating), EC 1.3.1.12
   NAD + Prephenate => CO2 + NADH + p-hydroxyphenylpyruvate  (cytosol)
   Genes: AP028031_1_722
Subsystem: 3-dimethylallyl-4-hydroxybenzoate biosynthesis

1. Phosphoenolpyruvate:D-erythrose-4-phosphate C-(1-carboxyvinyl)transferase (phosphate hydrolysing, 2-carboxy-2-oxoethyl-forming), EC 2.5.1.54
   H2O + Phosphoenolpyruvate + D-Erythrose4-phosphate => Phosphate + DAHP  (cytosol)
   Genes: AP028031_1_190
2. 2-Dehydro-3-deoxy-D-arabino-heptonate 7-phosphate phosphate-lyase (cyclyzing), EC 4.2.3.4
   DAHP => Phosphate + 5-Dehydroquinate  (cytosol)
   Genes: AP028031_1_1882
Subsystem: 3-dehydroquinate biosynthesis I

1. Propanoyl-CoA:carbon-dioxide ligase (ADP-forming), EC 6.4.1.3
   ATP + H2CO3 + Propionyl-CoA => Phosphate + H+ + ADP + D-methylmalonyl-CoA  (cytosol)
   Genes: AP028031_1_1365
2. butanoyl-CoA:carbon-dioxide ligase (ADP-forming), EC 6.4.1.3
   4 H+ + ATP + H2CO3 + Butyryl-CoA => Phosphate + ADP + Ethylmalonyl-CoA  (cytosol)
   Genes: AP028031_1_1365
Subsystem: propanoyl CoA degradation I

1. L-quinate:NAD+ 3-oxidoreductase, EC 1.1.1.282
   NAD + Quinate <=> H+ + NADH + 5-Dehydroquinate  (cytosol)
   Genes: AP028031_1_1531 or AP028031_1_971
Subsystem: shikimate degradation II

1. 4-Guanidinobutanoate amidinohydrolase, EC 3.5.3.7
   H2O + 4-Guanidinobutanoate => Urea + GABA  (cytosol)
Subsystem: L-arginine degradation VIII (arginine oxidase pathway)

1. 4-Guanidinobutanoate amidinohydrolase, EC 3.5.3.7
   H2O + 4-Guanidinobutanoate => Urea + GABA  (cytosol)
Subsystem: L-arginine degradation XI

1. trans,trans-Farnesyl-diphosphate:isopentenyl-diphosphate farnesyltranstransferase, EC 2.5.1.29
   Isopentenyldiphosphate + Farnesyldiphosphate => PPi + H+ + Geranylgeranyl diphosphate  (cytosol)
   Genes: AP028031_1_1182
Subsystem: geranylgeranyl diphosphate biosynthesis

1. ATP:D-fructose-1-phosphate 6-phosphotransferase, EC 2.7.1.56
   ATP + D-fructose-1-phosphate => H+ + ADP + D-fructose-1,6-bisphosphate  (cytosol)
   Genes: AP028031_1_2625
2. ATP:D-tagatose-6-phosphate 1-phosphotransferase, EC 2.7.1.11
   ATP + D-Tagatose 6-phosphate => H+ + ADP + D-Tagatose 1,6-biphosphate  (cytosol)
   Genes: AP028031_1_251 or AP028031_1_97
Subsystem: fructose degradation

1. succinyl-CoA:3-hydroxy-3-methylglutarate CoA-transferase, EC 2.8.3.13
   Succinyl-CoA + Meglutol <=> Succinate + HMG-CoA  (cytosol)
   Genes: AP028031_1_379
Subsystem: L-lysine degradation IV

1. N-Acetyl-D-glucosamine 6-phosphate 2-epimerase, EC 5.1.3.9
   N-Acetyl-D-glucosamine 6-phosphate <=> N-Acetylmannosamine 6-phosphate  (cytosol)
   Genes: AP028031_1_992
2. N-Acyl-D-glucosamine 6-phosphate 2-epimerase, EC 5.1.3.9
   N-Acyl-D-mannosamine 6-phosphate <=> N-Acyl-D-glucosamine 6-phosphate  (cytosol)
   Genes: AP028031_1_992
Subsystem: N-acetylneuraminate and N-acetylmannosamine degradation I

1. 5,10-Methylenetetrahydrofolate:dUMP C-methyltransferase, EC 2.1.1.45
   5-10-Methylenetetrahydrofolate + dUMP => Dihydrofolate + dTMP  (cytosol)
   Genes: AP028031_1_2241
2. TMDSf, EC 2.1.1.45
   5-10-Methylenetetrahydrofolate + dUMP + FMNH2 <=> H+ + Tetrahydrofolate + dTMP + FMN  (cytosol)
   Genes: AP028031_1_2241
Subsystem: pyrimidine deoxyribonucleosides salvage

1. dTTP:alpha-D-glucose-1-phosphate thymidylyltransferase, EC 2.7.7.24
   Glucose-1-phosphate + TTP <=> PPi + dTDPglucose  (cytosol)
   Genes: AP028031_1_757
2. dTDPglucose 4,6-hydro-lyase, EC 4.2.1.46
   dTDPglucose => H2O + dTDP-4-oxo-6-deoxy-D-glucose  (cytosol)
   Genes: AP028031_1_758
Subsystem: dTDP-D-forosamine biosynthesis

1. dTTP:alpha-D-glucose-1-phosphate thymidylyltransferase, EC 2.7.7.24
   Glucose-1-phosphate + TTP <=> PPi + dTDPglucose  (cytosol)
   Genes: AP028031_1_757
2. dTDPglucose 4,6-hydro-lyase, EC 4.2.1.46
   dTDPglucose => H2O + dTDP-4-oxo-6-deoxy-D-glucose  (cytosol)
   Genes: AP028031_1_758
Subsystem: dTDP-D-desosamine biosynthesis

1. dTTP:alpha-D-glucose-1-phosphate thymidylyltransferase, EC 2.7.7.24
   Glucose-1-phosphate + TTP <=> PPi + dTDPglucose  (cytosol)
   Genes: AP028031_1_757
2. dTDPglucose 4,6-hydro-lyase, EC 4.2.1.46
   dTDPglucose => H2O + dTDP-4-oxo-6-deoxy-D-glucose  (cytosol)
   Genes: AP028031_1_758
Subsystem: dTDP-3-acetamido-alpha-D-fucose biosynthesis

1. dTTP:alpha-D-glucose-1-phosphate thymidylyltransferase, EC 2.7.7.24
   Glucose-1-phosphate + TTP <=> PPi + dTDPglucose  (cytosol)
   Genes: AP028031_1_757
2. dTDPglucose 4,6-hydro-lyase, EC 4.2.1.46
   dTDPglucose => H2O + dTDP-4-oxo-6-deoxy-D-glucose  (cytosol)
   Genes: AP028031_1_758
Subsystem: dTDP-D-olivose, dTDP-D-oliose and dTDP-D-mycarose biosynthesis

1. dTTP:alpha-D-glucose-1-phosphate thymidylyltransferase, EC 2.7.7.24
   Glucose-1-phosphate + TTP <=> PPi + dTDPglucose  (cytosol)
   Genes: AP028031_1_757
2. dTDPglucose 4,6-hydro-lyase, EC 4.2.1.46
   dTDPglucose => H2O + dTDP-4-oxo-6-deoxy-D-glucose  (cytosol)
   Genes: AP028031_1_758
Subsystem: dTDP-L-olivose biosynthesis

1. dTTP:alpha-D-glucose-1-phosphate thymidylyltransferase, EC 2.7.7.24
   Glucose-1-phosphate + TTP <=> PPi + dTDPglucose  (cytosol)
   Genes: AP028031_1_757
2. dTDPglucose 4,6-hydro-lyase, EC 4.2.1.46
   dTDPglucose => H2O + dTDP-4-oxo-6-deoxy-D-glucose  (cytosol)
   Genes: AP028031_1_758
Subsystem: dTDP-L-mycarose biosynthesis

1. dTTP:alpha-D-glucose-1-phosphate thymidylyltransferase, EC 2.7.7.24
   Glucose-1-phosphate + TTP <=> PPi + dTDPglucose  (cytosol)
   Genes: AP028031_1_757
2. dTDPglucose 4,6-hydro-lyase, EC 4.2.1.46
   dTDPglucose => H2O + dTDP-4-oxo-6-deoxy-D-glucose  (cytosol)
   Genes: AP028031_1_758
Subsystem: dTDP-L-megosamine biosynthesis

1. dTTP:alpha-D-glucose-1-phosphate thymidylyltransferase, EC 2.7.7.24
   Glucose-1-phosphate + TTP <=> PPi + dTDPglucose  (cytosol)
   Genes: AP028031_1_757
2. dTDPglucose 4,6-hydro-lyase, EC 4.2.1.46
   dTDPglucose => H2O + dTDP-4-oxo-6-deoxy-D-glucose  (cytosol)
   Genes: AP028031_1_758
Subsystem: dTDP-4-O-demethyl-beta-L-noviose biosynthesis

1. dTTP:alpha-D-glucose-1-phosphate thymidylyltransferase, EC 2.7.7.24
   Glucose-1-phosphate + TTP <=> PPi + dTDPglucose  (cytosol)
   Genes: AP028031_1_757
2. dTDPglucose 4,6-hydro-lyase, EC 4.2.1.46
   dTDPglucose => H2O + dTDP-4-oxo-6-deoxy-D-glucose  (cytosol)
   Genes: AP028031_1_758
Subsystem: dTDP-D-beta-fucofuranose biosynthesis

1. dTTP:alpha-D-glucose-1-phosphate thymidylyltransferase, EC 2.7.7.24
   Glucose-1-phosphate + TTP <=> PPi + dTDPglucose  (cytosol)
   Genes: AP028031_1_757
2. dTDPglucose 4,6-hydro-lyase, EC 4.2.1.46
   dTDPglucose => H2O + dTDP-4-oxo-6-deoxy-D-glucose  (cytosol)
   Genes: AP028031_1_758
Subsystem: dTDP-N-acetylviosamine biosynthesis

1. dTTP:alpha-D-glucose-1-phosphate thymidylyltransferase, EC 2.7.7.24
   Glucose-1-phosphate + TTP <=> PPi + dTDPglucose  (cytosol)
   Genes: AP028031_1_757
2. dTDPglucose 4,6-hydro-lyase, EC 4.2.1.46
   dTDPglucose => H2O + dTDP-4-oxo-6-deoxy-D-glucose  (cytosol)
   Genes: AP028031_1_758
Subsystem: dTDP-3-acetamido-3,6-dideoxy-alpha-D-glucose biosynthesis

1. dTTP:alpha-D-glucose-1-phosphate thymidylyltransferase, EC 2.7.7.24
   Glucose-1-phosphate + TTP <=> PPi + dTDPglucose  (cytosol)
   Genes: AP028031_1_757
2. dTDPglucose 4,6-hydro-lyase, EC 4.2.1.46
   dTDPglucose => H2O + dTDP-4-oxo-6-deoxy-D-glucose  (cytosol)
   Genes: AP028031_1_758
Subsystem: dTDP-6-deoxy-alpha-D-allose biosynthesis

1. dTTP:alpha-D-glucose-1-phosphate thymidylyltransferase, EC 2.7.7.24
   Glucose-1-phosphate + TTP <=> PPi + dTDPglucose  (cytosol)
   Genes: AP028031_1_757
2. dTDPglucose 4,6-hydro-lyase, EC 4.2.1.46
   dTDPglucose => H2O + dTDP-4-oxo-6-deoxy-D-glucose  (cytosol)
   Genes: AP028031_1_758
Subsystem: dTDP-alpha-D-mycaminose biosynthesis

1. dTTP:alpha-D-glucose-1-phosphate thymidylyltransferase, EC 2.7.7.24
   Glucose-1-phosphate + TTP <=> PPi + dTDPglucose  (cytosol)
   Genes: AP028031_1_757
2. dTDPglucose 4,6-hydro-lyase, EC 4.2.1.46
   dTDPglucose => H2O + dTDP-4-oxo-6-deoxy-D-glucose  (cytosol)
   Genes: AP028031_1_758
Subsystem: dTDP-beta-L-4-epi-vancosamine biosynthesis

1. dTTP:alpha-D-glucose-1-phosphate thymidylyltransferase, EC 2.7.7.24
   Glucose-1-phosphate + TTP <=> PPi + dTDPglucose  (cytosol)
   Genes: AP028031_1_757
2. dTDPglucose 4,6-hydro-lyase, EC 4.2.1.46
   dTDPglucose => H2O + dTDP-4-oxo-6-deoxy-D-glucose  (cytosol)
   Genes: AP028031_1_758
Subsystem: dTDP-beta-L-digitoxose biosynthesis

1. dTTP:alpha-D-glucose-1-phosphate thymidylyltransferase, EC 2.7.7.24
   Glucose-1-phosphate + TTP <=> PPi + dTDPglucose  (cytosol)
   Genes: AP028031_1_757
2. dTDPglucose 4,6-hydro-lyase, EC 4.2.1.46
   dTDPglucose => H2O + dTDP-4-oxo-6-deoxy-D-glucose  (cytosol)
   Genes: AP028031_1_758
Subsystem: dTDP-D-ravidosamine and dTDP-4-acetyl-D-ravidosamine biosynthesis

1. dTTP:alpha-D-glucose-1-phosphate thymidylyltransferase, EC 2.7.7.24
   Glucose-1-phosphate + TTP <=> PPi + dTDPglucose  (cytosol)
   Genes: AP028031_1_757
2. dTDPglucose 4,6-hydro-lyase, EC 4.2.1.46
   dTDPglucose => H2O + dTDP-4-oxo-6-deoxy-D-glucose  (cytosol)
   Genes: AP028031_1_758
Subsystem: dTDP-L-daunosamine biosynthesis

1. dTTP:alpha-D-glucose-1-phosphate thymidylyltransferase, EC 2.7.7.24
   Glucose-1-phosphate + TTP <=> PPi + dTDPglucose  (cytosol)
   Genes: AP028031_1_757
2. dTDPglucose 4,6-hydro-lyase, EC 4.2.1.46
   dTDPglucose => H2O + dTDP-4-oxo-6-deoxy-D-glucose  (cytosol)
   Genes: AP028031_1_758
Subsystem: dTDP-sibirosamine biosynthesis

1. Propane-1,3-diol:NAD+ 1-oxidoreductase, EC 1.1.1.1
   H+ + NADH + Propanal <=> NAD + Optal  (cytosol)
   Genes: AP028031_1_2462
2. propane-1,3-diol:NAD+ 1-oxidoreductase, EC 1.1.1.202
   NAD + 1,3-Propanediol <=> H+ + NADH + 3-Hydroxypropanal  (cytosol)
   Genes: AP028031_1_1429 or AP028031_1_2462
Subsystem: glycerol degradation III

1. D-Xylonate hydro-lyase, EC 4.2.1.82
   D-Xylonate => H2O + 2-Dehydro-3-deoxy-D-xylonate  (cytosol)
   Genes: AP028031_1_1595
Subsystem: D-xylose degradation IV

1. D-Xylonate hydro-lyase, EC 4.2.1.82
   D-Xylonate => H2O + 2-Dehydro-3-deoxy-D-xylonate  (cytosol)
   Genes: AP028031_1_1595
Subsystem: D-xylose degradation VI

1. L-Arabinonate hydro-lyase, EC 4.2.1.25
   L-Arabinonate => H2O + 2-Dehydro-3-deoxy-L-pentonate  (cytosol)
   Genes: AP028031_1_1595
Subsystem: L-arabinose degradation V